De Novo Triacylglycerol Biosynthesis TG(14:1(9Z)/20:2(11Z,14Z)/22:2(13Z,16Z)) (SMP0064632, PW065642)

Organism: Mus musculus
Category: Metabolic
Propagated by homology from PW033467

Description:
A triglyceride (TG, triacylglycerol, TAG, or triacylglyceride) is an ester derived from glycerol and three fatty acids. Triglycerides are the main constituents of body fat in humans and other animals, as well as vegetable fat. They are also present in the blood to enable the bidirectional transference of adipose fat and blood glucose from the liver, and are a major component of human skin oils (Wikipedia). De novo biosynthesis of triglycerides is also known as the phosphatidic acid pathway, and it is mainly associated with the liver and adipose tissue. All membrane-localized enzymes are coloured dark green in the image. First, dihydroxyacetone phosphate (or glycerone phosphate) from glycolysis is used by the cytosolic enzyme glycerol-3-phosphate dehydrogenase [NAD(+)] to synthesize sn-glycerol 3-phosphate. Second, the mitochondrial outer membrane enzyme glycerol-3-phosphate acyltransferase esterifies an acyl-group to the sn-1 position of sn-glycerol 3-phosphate to form 1-acyl-sn-glycerol 3-phosphate (lysophosphatidic acid or LPA). The next three steps are localized to the endoplasmic reticulum membrane. The enzyme 1-acyl-sn-glycerol-3-phosphate acyltransferase converts LPA into phosphatidic acid (1,2-diacyl-sn-glycerol 3-phosphate) by esterifying an acyl-group to the sn-2 position of the glycerol backbone. Next, magnesium-dependent phosphatidate phosphatase catalyzes the conversion of phosphatidic acid into diacylglycerol. Last, the enzyme diacylglycerol O-acyltransferase synthesizes triacylglycerol from diacylglycerol and a fatty acyl-CoA.

Reactions and transport:
1. NADH + Dihydroxyacetone phosphate + Hydrogen Ion => NAD + Glycerol 3-phosphate; catalysed by Glycerol-3-phosphate dehydrogenase [NAD(+)], cytoplasmic (Gpd1)
2. Myristoleoyl-CoA + Glycerol 3-phosphate => Coenzyme A + LPA(14:1(9Z)/0:0); catalysed by Glycerol-3-phosphate acyltransferase 1, mitochondrial (Gpam)
3. Transport: LPA(14:1(9Z)/0:0) [Mitochondrial Outer Membrane] => LPA(14:1(9Z)/0:0) [Endoplasmic Reticulum Membrane]
4. LPA(14:1(9Z)/0:0) + Eicosadienoyl-CoA => Coenzyme A + PA(14:1(9Z)/20:2(11Z,14Z)); catalysed by 1-acyl-sn-glycerol-3-phosphate acyltransferase beta (Agpat2)
5. PA(14:1(9Z)/20:2(11Z,14Z)) + Water => DG(14:1(9Z)/20:2(11Z,14Z)/0:0) + Phosphate; catalysed by Phosphatidate phosphatase LPIN1 (Lpin1)
6. DG(14:1(9Z)/20:2(11Z,14Z)/0:0) + Docosadienoyl-CoA => Coenzyme A + TG(14:1(9Z)/20:2(11Z,14Z)/22:2(13Z,16Z)); catalysed by Diacylglycerol O-acyltransferase 1 (Dgat1)

Linked pathways:
Glycolysis via Dihydroxyacetone phosphate

Proteins:
Diacylglycerol O-acyltransferase 1 (Dgat1, Q9Z2A7); Glycerol-3-phosphate acyltransferase 1, mitochondrial (Gpam, Q61586); Phosphatidate phosphatase LPIN1 (Lpin1, Q91ZP3); 1-acyl-sn-glycerol-3-phosphate acyltransferase beta (Agpat2, Q8K3K7); Glycerol-3-phosphate dehydrogenase [NAD(+)], cytoplasmic (Gpd1, P13707)

Metabolites:
Coenzyme A; DG(14:1(9Z)/20:2(11Z,14Z)/0:0); Dihydroxyacetone phosphate; Docosadienoyl-CoA; Eicosadienoyl-CoA; Glycerol 3-phosphate; Hydrogen Ion; LPA(14:1(9Z)/0:0); Myristoleoyl-CoA; NAD; NADH; PA(14:1(9Z)/20:2(11Z,14Z)); Phosphate; TG(14:1(9Z)/20:2(11Z,14Z)/22:2(13Z,16Z)); Water

References:
PMID 8944226